One subsystem of Path2Models BMID000000142581, a genome-scale metabolic model of Listeria monocytogenes SLCC2372: 2 reactions and 3 genes.
The model assigns no subsystems; reactions are grouped by the KEGG pathway of their KEGG reaction, so a group may be only a fragment of its pathway. Arrows are two-way because the pipeline did not curate directions.

1. Benzoyl phosphate phosphohydrolase, EC 3.6.1.7
   H2O + Benzoyl phosphate <=> 2 H(+) + benzoate + phosphate  (intracellular)
   Genes: LMOSLCC2372_1442

2. Acylamide aminohydrolase, EC 3.5.1.13, 3.5.1.4, 3.5.5.1
   H2O + benzamide <=> NH4(+) + benzoate  (intracellular)
   Genes: LMOSLCC2372_0859 or LMOSLCC2372_2669

Genes: LMOSLCC2372_1442, LMOSLCC2372_0859, LMOSLCC2372_2669

Subsystem: Aminobenzoate degradation